Aromatic Compounds Degradation, B Ketoadipate pathway in an organism or community that the file does not name
Subsystem of SRR9274653.asm1 (Gibbons-Lab/2021_microbiome_course_data), a genome-scale metabolic model of an organism or community that the file does not name. It holds 4 reactions and 1 gene.
The model file names no subsystems; reactions are grouped by the subsystem or pathway that their identifiers have in BiGG, VMH, KEGG or MetaCyc, so a group may be only a fragment of its pathway.

1. 3-oxoadipate enol-lactone hydrolase, EC 3.1.1.24
   5-Oxo-4,5-dihydrofuran-2-acetate + H2O => 3-Oxoadipate + H+  (cytosol)

2. 3-oxoadipate CoA-transferase, EC 2.8.3.6
   3-Oxoadipate + Succinyl-CoA => 3-Oxoadipyl-CoA + Succinate  (cytosol)

3. Protocatechuate 3 4 dioxygenase, EC 1.13.11.3
   3,4-Dihydroxybenzoate + O2 => Cis,cis-Butadiene-1,2,4-tricarboxylate + 2 H+  (cytosol)

4. 3 carboxy cis cis muconate cycloisomerase, EC 5.5.1.2
   Cis,cis-Butadiene-1,2,4-tricarboxylate + H+ => 4-Carboxymuconolactone  (cytosol)
   Genes: k141_30_344